Pathway: Pyrimidine metabolism - Sphingobacterium sp. B29
KEGG pathway sphn00240
Organism: Sphingobacterium sp. B29 (Prokaryotes > Bacteria > Bacteroidota > Sphingobacterium)
Projected from a reference pathway through KEGG orthologs, so not all of it need apply to this organism.
Class: Metabolism > Nucleotide metabolism

Pyrimidine ribonucleotide biosynthesis, UMP => UDP/UTP,CDP/CTP (module M00052, complete in this genome):
1. UMP <=> UDP. ATP + UMP <=> ADP + UDP (R00158, EC 2.7.4.22). Catalysed by uridylate kinase: BV902_05760.
2. UDP <=> UTP. ATP + UDP <=> ADP + UTP (R00156, EC 2.7.4.6). Catalysed by nucleoside-diphosphate kinase: BV902_27015.
3. UTP => CTP. ATP + UTP + Ammonia <=> ADP + Orthophosphate + CTP (R00571, EC 6.3.4.2). Catalysed by CTP synthase: BV902_24305. Alternatively: ATP + UTP + L-Glutamine + H2O <=> ADP + Orthophosphate + CTP + L-Glutamate (R00573, EC 6.3.4.2). Catalysed by CTP synthase: BV902_24305.
4. CTP <=> CDP. ATP + CDP <=> ADP + CTP (R00570, EC 2.7.4.6). Catalysed by nucleoside-diphosphate kinase: BV902_27015.

Deoxyribonucleotide biosynthesis, ADP/GDP/CDP/UDP => dATP/dGTP/dCTP/dUTP (module M00053, complete in this genome):
1. ADP => dADP. dADP + Thioredoxin disulfide + H2O <=> Thioredoxin + ADP (R02017, EC 1.17.4.1). Catalysed by ribonucleoside-diphosphate reductase alpha chain: BV902_26035; ribonucleoside-diphosphate reductase beta chain: BV902_26040.
2. dADP => dATP. ATP + dADP <=> ADP + dATP (R01137, EC 2.7.4.6). Catalysed by nucleoside-diphosphate kinase: BV902_27015.
3. New starting compound: GDP => dGDP. dGDP + Thioredoxin disulfide + H2O <=> GDP + Thioredoxin (R02019, EC 1.17.4.1). Catalysed by ribonucleoside-diphosphate reductase alpha chain: BV902_26035; ribonucleoside-diphosphate reductase beta chain: BV902_26040.
4. dGDP => dGTP. ATP + dGDP <=> ADP + dGTP (R01857, EC 2.7.4.6). Catalysed by nucleoside-diphosphate kinase: BV902_27015.
5. New starting compound: CDP => dCDP. dCDP + Thioredoxin disulfide + H2O <=> Thioredoxin + CDP (R02024, EC 1.17.4.1). Catalysed by ribonucleoside-diphosphate reductase alpha chain: BV902_26035; ribonucleoside-diphosphate reductase beta chain: BV902_26040.
6. dCDP <=> dCTP. ATP + dCDP <=> ADP + dCTP (R02326, EC 2.7.4.6). Catalysed by nucleoside-diphosphate kinase: BV902_27015.
7. New starting compound: UDP => dUDP. dUDP + Thioredoxin disulfide + H2O <=> Thioredoxin + UDP (R02018, EC 1.17.4.1). Catalysed by ribonucleoside-diphosphate reductase alpha chain: BV902_26035; ribonucleoside-diphosphate reductase beta chain: BV902_26040.
8. dUDP <=> dUTP. ATP + dUDP <=> ADP + dUTP (R02331, EC 2.7.4.6). Catalysed by nucleoside-diphosphate kinase: BV902_27015.

Pyrimidine deoxyribonucleotide biosynthesis, UDP => dTTP (module M00938, partly present):
1. UDP => dUDP. Reaction R02018 (BV902_26035, BV902_26040), as in step 7 of module M00053.
2. dUDP <=> dUTP. Reaction R02331 (BV902_27015), as in step 8 of module M00053.
3. dUTP => dUMP. Reaction R02100. No gene is listed for this step.
4. dUMP => dTMP. dUMP + 5,10-Methylenetetrahydrofolate <=> Dihydrofolate + dTMP (R02101, EC 2.1.1.45). Catalysed by thymidylate synthase: BV902_06975.
5. dTMP => dTDP. Reaction R02094. No gene is listed for this step.
6. dTDP <=> dTTP. ATP + dTDP <=> ADP + dTTP (R02093, EC 2.7.4.6). Catalysed by nucleoside-diphosphate kinase: BV902_27015.

Further reactions:
* L-Glutamine => Carbamoyl phosphate. 2 ATP + L-Glutamine + HCO3- + H2O <=> 2 ADP + Orthophosphate + L-Glutamate + Carbamoyl phosphate (R00575, EC 6.3.5.5). Catalysed by carbamoyl-phosphate synthase large subunit: BV902_04535; carbamoyl-phosphate synthase small subunit: BV902_19670.
* Carbamoyl phosphate => N-Carbamoyl-L-aspartate. Carbamoyl phosphate + L-Aspartate <=> Orthophosphate + N-Carbamoyl-L-aspartate (R01397, EC 2.1.3.2). Catalysed by aspartate carbamoyltransferase catalytic subunit: BV902_24950.
* N-Carbamoyl-L-aspartate <=> (S)-Dihydroorotate. (S)-Dihydroorotate + H2O <=> N-Carbamoyl-L-aspartate (R01993, EC 3.5.2.3). Catalysed by dihydroorotase: BV902_09265, BV902_19390.
* (S)-Dihydroorotate <=> Orotate. (S)-Dihydroorotate + Quinone <=> Orotate + Hydroquinone (R01868, EC 1.3.5.2). Catalysed by dihydroorotate dehydrogenase: BV902_15970.
* Orotate + 5-Phospho-alpha-D-ribose 1-diphosphate <=> Orotidine 5'-phosphate. Orotidine 5'-phosphate + Diphosphate <=> Orotate + 5-Phospho-alpha-D-ribose 1-diphosphate (R01870, EC 2.4.2.10). Catalysed by orotate phosphoribosyltransferase: BV902_19495.
* 3-Oxopropanoate => 3-Hydroxypropanoate. 3-Hydroxypropanoate + NADP+ <=> 3-Oxopropanoate + NADPH + H+ (R09289, EC 1.1.1.-). Catalysed by 3-hydroxy acid dehydrogenase / malonic semialdehyde reductase: BV902_19210.
* Uracil => UMP. UMP + Diphosphate <=> Uracil + 5-Phospho-alpha-D-ribose 1-diphosphate (R00966, EC 2.4.2.9). Catalysed by uracil phosphoribosyltransferase: BV902_04590; pyrimidine operon attenuation protein / uracil phosphoribosyltransferase: BV902_24415, BV902_24955.
* UMP => Uridine. UMP + H2O <=> Uridine + Orthophosphate (R00963, EC 3.1.3.5). Catalysed by 5'-nucleotidase: BV902_15225; 5'/3'-nucleotidase: BV902_01375, BV902_21725.
* Uridine => UMP. ATP + Uridine <=> ADP + UMP (R00964, EC 2.7.1.48). Catalysed by uridine kinase: BV902_19600.
* Uridine => UMP. UTP + Uridine <=> UDP + UMP (R00967). Catalysed by uridine kinase: BV902_19600.
* Uridine => UMP. GTP + Uridine <=> GDP + UMP (R00968, EC 2.7.1.48). Catalysed by uridine kinase: BV902_19600.
* Uridine => UMP. ITP + Uridine <=> IDP + UMP (R00970). Catalysed by uridine kinase: BV902_19600.
* Uridine <=> Uracil. Uridine + Orthophosphate <=> Uracil + alpha-D-Ribose 1-phosphate (R01876, EC 2.4.2.3). Catalysed by uridine phosphorylase: BV902_23280.
* Uridine => UMP. dGTP + Uridine <=> dGDP + UMP (R01880). Catalysed by uridine kinase: BV902_19600.
* Uridine => UMP. dTTP + Uridine <=> dTDP + UMP (R02097). Catalysed by uridine kinase: BV902_19600.
* Uridine => UMP. dCTP + Uridine <=> dCDP + UMP (R02327). Catalysed by uridine kinase: BV902_19600.
* Uridine => UMP. dUTP + Uridine <=> dUDP + UMP (R02332). Catalysed by uridine kinase: BV902_19600.
* dUMP => Deoxyuridine. dUMP + H2O <=> Deoxyuridine + Orthophosphate (R02102, EC 3.1.3.5). Catalysed by 5'-nucleotidase: BV902_15225; 5'/3'-nucleotidase: BV902_01375, BV902_21725.
* Deoxyuridine => dUMP. ATP + Deoxyuridine <=> ADP + dUMP (R02099, EC 2.7.1.21). Catalysed by thymidine kinase: BV902_09560.
* Deoxyuridine <=> Uracil. Deoxyuridine + Orthophosphate <=> Uracil + 2-Deoxy-D-ribose 1-phosphate (R02484, EC 2.4.2.3). Catalysed by uridine phosphorylase: BV902_23280.
* dTMP => Thymidine. dTMP + H2O <=> Thymidine + Orthophosphate (R01569, EC 3.1.3.5). Catalysed by 5'-nucleotidase: BV902_15225; 5'/3'-nucleotidase: BV902_01375, BV902_21725.
* Thymidine => dTMP. ATP + Thymidine <=> ADP + dTMP (R01567, EC 2.7.1.21). Catalysed by thymidine kinase: BV902_09560.
* Cytidine => CMP. ATP + Cytidine <=> ADP + CMP (R00513, EC 2.7.1.48). Catalysed by uridine kinase: BV902_19600.
* CMP => Cytidine. CMP + H2O <=> Cytidine + Orthophosphate (R00511, EC 3.1.3.5). Catalysed by 5'-nucleotidase: BV902_15225; 5'/3'-nucleotidase: BV902_01375, BV902_21725.
* Cytidine => CMP. UTP + Cytidine <=> UDP + CMP (R00516). Catalysed by uridine kinase: BV902_19600.
* CMP <=> CDP. ATP + CMP <=> ADP + CDP (R00512, EC 2.7.4.25). Catalysed by CMP/dCMP kinase: BV902_16300.
* dCMP => Deoxycytidine. dCMP + H2O <=> Deoxycytidine + Orthophosphate (R01664, EC 3.1.3.5). Catalysed by 5'-nucleotidase: BV902_15225; 5'/3'-nucleotidase: BV902_01375, BV902_21725.
* Deoxycytidine => dCMP. ATP + Deoxycytidine <=> ADP + dCMP (R01666, EC 2.7.1.74). Catalysed by deoxyadenosine/deoxycytidine kinase: BV902_11595.
* dCMP <=> dCDP. ATP + dCMP <=> ADP + dCDP (R01665, EC 2.7.4.25). Catalysed by CMP/dCMP kinase: BV902_16300.
* 2'-Deoxy-5-hydroxymethylcytidine-5'-diphosphate => 2'-Deoxy-5-hydroxymethylcytidine-5'-triphosphate. 2'-Deoxy-5-hydroxymethylcytidine-5'-diphosphate + ATP <=> 2'-Deoxy-5-hydroxymethylcytidine-5'-triphosphate + ADP (R00139, EC 2.7.4.6). Catalysed by nucleoside-diphosphate kinase: BV902_27015.
* dCTP => dUTP. dCTP + H2O <=> dUTP + Ammonia (R02325, EC 3.5.4.13). Catalysed by dCTP deaminase: BV902_00370.
* Cytidine => CMP. GTP + Cytidine <=> GDP + CMP (R00517, EC 2.7.1.48). Catalysed by uridine kinase: BV902_19600.
* Cytidine => CMP. dATP + Cytidine <=> dADP + CMP (R01548). Catalysed by uridine kinase: BV902_19600.
* Cytidine => CMP. dGTP + Cytidine <=> dGDP + CMP (R02091). Catalysed by uridine kinase: BV902_19600.
* Cytidine => CMP. dCTP + Cytidine <=> dCDP + CMP (R02371). Catalysed by uridine kinase: BV902_19600.
* Cytidine => CMP. dUTP + Cytidine <=> dUDP + CMP (R02372). Catalysed by uridine kinase: BV902_19600.
* 3'-UMP => Uridine. 3'-UMP + H2O <=> Uridine + Orthophosphate (R01877, EC 3.1.3.6). Catalysed by 5'/3'-nucleotidase: BV902_01375, BV902_21725.
* 3'-CMP => Cytidine. 3'-CMP + H2O <=> Cytidine + Orthophosphate (R02370, EC 3.1.3.6). Catalysed by 5'/3'-nucleotidase: BV902_01375, BV902_21725.

Modules complete in this genome:
* Pyrimidine ribonucleotide biosynthesis, UMP => UDP/UTP,CDP/CTP (M00052)
* Deoxyribonucleotide biosynthesis, ADP/GDP/CDP/UDP => dATP/dGTP/dCTP/dUTP (M00053)
